filtered-Reactions.tbl (DriesClose/Validation-PaRMMoSaHN): fatty acid salvage
Organism: an organism or community that the file does not name
19 reactions and 2 genes.

- CoA + 3-Oxoadipyl-CoA -> Acetyl-CoA + Succinyl-CoA in the cytosol. Succinyl-CoA:acetyl-CoA C-acyltransferase (EC 2.3.1.9, 2.3.1.16), encoded by KDHFCO_04870 or KDHFCO_10185. KEGG R00829; MetaNetX MNXR94967.
- Acetyl-CoA + Propionyl-CoA <-> CoA + 2-Methylacetoacetyl-CoA in the cytosol. acetyl-CoA:propanoyl-CoA 2-C-acetyltransferase (EC 2.3.1.9, 2.3.1.16), encoded by KDHFCO_04870 or KDHFCO_10185. KEGG R00927; MetaNetX MNXR95195.
- Acetyl-CoA + Butyryl-CoA <-> CoA + 3-Oxohexanoyl-CoA in the cytosol. butanoyl-CoA:acetyl-CoA C-butanoyltransferase (EC 2.3.1.9, 2.3.1.16), encoded by KDHFCO_04870 or KDHFCO_10185. KEGG R01177; MetaNetX MNXR95196.
- Acetyl-CoA + Octanoyl-CoA <-> CoA + 3-Oxodecanoyl-CoA in the cytosol. Octanoyl-CoA:acetyl-CoA C-acyltransferase (EC 2.3.1.9, 2.3.1.16), encoded by KDHFCO_04870 or KDHFCO_10185. KEGG R03778; MetaNetX MNXR95198.
- Acetyl-CoA + Myristoyl-CoA <-> CoA + 3-Oxopalmitoyl-CoA in the cytosol. myristoyl-CoA:acetylCoA C-myristoyltransferase (EC 2.3.1.9, 2.3.1.16), encoded by KDHFCO_04870 or KDHFCO_10185. KEGG R03991; MetaNetX MNXR95203.
- Acetyl-CoA + Decanoyl-CoA <-> CoA + 3-Oxododecanoyl-CoA in the cytosol. Decanoyl-CoA:acetyl-CoA C-acyltransferase (EC 2.3.1.9, 2.3.1.16), encoded by KDHFCO_04870 or KDHFCO_10185. KEGG R04742; MetaNetX MNXR95200.
- Acetyl-CoA + Hexanoyl-CoA <-> CoA + 3-Oxooctanoyl-CoA in the cytosol. Hexanoyl-CoA:acetyl-CoA C-acyltransferase (EC 2.3.1.9, 2.3.1.16), encoded by KDHFCO_04870 or KDHFCO_10185. KEGG R04747; MetaNetX MNXR109092.
- CoA + Benzoyl acetyl-CoA <-> H+ + Acetyl-CoA + Benzoyl-CoA in the cytosol. rxn03796 (EC 2.3.1.9, 2.3.1.16), encoded by KDHFCO_04870 or KDHFCO_10185. KEGG R05506; MetaNetX MNXR109642.
- Acetyl-CoA + Acyl-CoA <-> CoA + 3-Oxoacyl-CoA in the cytosol. Acyl-CoA:acetyl-CoA C-acyltransferase (EC 2.3.1.9, 2.3.1.16), encoded by KDHFCO_04870 or KDHFCO_10185. KEGG R00391; MetaNetX MNXR100928.
- Acetyl-CoA + Lauroyl-CoA <-> CoA + 3-Oxotetradecanoyl-CoA in the cytosol. Lauroyl-CoA:acetyl-CoA C-acyltransferase (EC 2.3.1.9, 2.3.1.16), encoded by KDHFCO_04870 or KDHFCO_10185. KEGG R03858; MetaNetX MNXR95201.
- Acetyl-CoA + OPC6-CoA <-> CoA + 3-Oxo-OPC8-CoA in the cytosol. rxn07681 (EC 2.3.1.9, 2.3.1.16), encoded by KDHFCO_04870 or KDHFCO_10185. KEGG R07891; MetaNetX MNXR111474.
- Acetyl-CoA + OPC4-CoA <-> CoA + 3-Oxo-OPC6-CoA in the cytosol. rxn07685 (EC 2.3.1.9, 2.3.1.16), encoded by KDHFCO_04870 or KDHFCO_10185. KEGG R07895; MetaNetX MNXR111478.
- Acetyl-CoA + (+)-7-Isojasmonic acid CoA <-> CoA + 3-Oxo-OPC4-CoA in the cytosol. rxn07689 (EC 2.3.1.9, 2.3.1.16), encoded by KDHFCO_04870 or KDHFCO_10185. KEGG R07899; MetaNetX MNXR111482.
- Acetyl-CoA + (4Z,7Z,10Z,13Z,16Z,19Z)-Docosahexaenoyl-CoA <-> CoA + (6Z,9Z,12Z,15Z,18Z,21Z)-3-Oxotetracosahexa-6,9,12,15,18,21-enoyl-CoA in the cytosol. rxn07727 (EC 2.3.1.9, 2.3.1.16), encoded by KDHFCO_04870 or KDHFCO_10185. KEGG R07937; MetaNetX MNXR111520.
- Acetyl-CoA + (4Z,7Z,10Z,13Z,16Z)-Docosapentaenoyl-CoA <-> CoA + (6Z,9Z,12Z,15Z,18Z)-3-Oxotetracosapenta-6,9,12,15,18-enoyl-CoA in the cytosol. rxn07743 (EC 2.3.1.9, 2.3.1.16), encoded by KDHFCO_04870 or KDHFCO_10185. KEGG R07953; MetaNetX MNXR111536.
- CoA + 7-Methyl-3-oxo-6-octenoyl-CoA <-> Acetyl-CoA + 5-Methylhex-4-enoyl-CoA in the cytosol. 7-methyl-3-oxo-6-octenoyl-CoA:acetyl-CoA C-acyltransferase (EC 2.3.1.9, 2.3.1.16), encoded by KDHFCO_04870 or KDHFCO_10185. KEGG R08091; MetaNetX MNXR111670.
- CoA + 5-Methyl-3-oxo-4-hexenoyl-CoA <-> H+ + Acetyl-CoA + Dimethylacryloyl-CoA in the cytosol. 3-methylcrotonyl-CoA:acetyl-CoA C-acyltransferase (EC 2.3.1.9, 2.3.1.16), encoded by KDHFCO_04870 or KDHFCO_10185. KEGG R08095; MetaNetX MNXR111674.
- CoA + 3alpha,7alpha-Dihydroxy-5beta-24-oxocholestanoyl-CoA -> Propionyl-CoA + Chenodeoxyglycocholoyl-CoA in the cytosol. acetyl-CoA C-acyltransferase, putative / 3-ketoacyl-CoA thiolase, putative (EC 2.3.1.9, 2.3.1.16), encoded by KDHFCO_04870 or KDHFCO_10185.
- CoA + 3-Oxostearoyl-CoA -> H+ + Acetyl-CoA + Palmitoyl-CoA in the cytosol. 3-ketoacyl-CoA thiolase (EC 2.3.1.9, 2.3.1.16), encoded by KDHFCO_04870 or KDHFCO_10185.

Genes: KDHFCO_04870, KDHFCO_10185